Pathway: Cysteine and methionine metabolism - Acinetobacter baumannii AB0057
KEGG pathway abn00270
Organism: Acinetobacter baumannii AB0057 (Prokaryotes > Bacteria > other Gammaproteobacteria > Acinetobacter)
Projected from a reference pathway through KEGG orthologs, so not all of it need apply to this organism.
Class: Metabolism > Amino acid metabolism

Cysteine and methionine are sulfur-containing amino acids. Cysteine is synthesized from serine through different pathways in different organism groups. In bacteria and plants, cysteine is converted from serine (via acetylserine) by transfer of hydrogen sulfide. In animals, methionine-derived homocysteine is used as sulfur source and its condensation product with serine (cystathionine) is converted to cysteine. Cysteine is metabolized to pyruvate in multiple routes. Methionine is an essential amino acid, which animals cannot synthesize. In bacteria and plants, methionine is synthesized from aspartate. S-Adenosylmethionine (SAM), synthesized from methionine and ATP, is a methyl group donor in many important transfer reactions including DNA methylation for regulation of gene expression. SAM may also be used to regenerate methionine in the methionine salvage pathway.

[Cysteine biosynthesis, serine => cysteine (module M00021, complete in this genome)]
Step 1: L-Serine <=> O-Acetyl-L-serine. L-Serine + Acetyl-CoA <=> O-Acetyl-L-serine + CoA (R00586, EC 2.3.1.30). Catalysed by serine O-acetyltransferase: AB57_1640, AB57_1694.
Step 2: O-Acetyl-L-serine + Hydrogen sulfide => L-Cysteine. O-Acetyl-L-serine + Hydrogen sulfide <=> L-Cysteine + Acetate (R00897, EC 2.5.1.47). Catalysed by cysteine synthase: AB57_0213.

[Methionine biosynthesis, aspartate => homoserine => methionine (module M00017, partly present)]
Step 1: L-Aspartate => 4-Phospho-L-aspartate. ATP + L-Aspartate <=> ADP + 4-Phospho-L-aspartate (R00480, EC 2.7.2.4). Catalysed by aspartate kinase: AB57_1224.
Step 2: 4-Phospho-L-aspartate => L-Aspartate 4-semialdehyde. L-Aspartate 4-semialdehyde + Orthophosphate + NADP+ <=> 4-Phospho-L-aspartate + NADPH + H+ (R02291, EC 1.2.1.11). Catalysed by aspartate-semialdehyde dehydrogenase: AB57_0507.
Step 3: L-Aspartate 4-semialdehyde <=> L-Homoserine. L-Homoserine + NAD+ <=> L-Aspartate 4-semialdehyde + NADH + H+ (R01773, EC 1.1.1.3). Catalysed by homoserine dehydrogenase: AB57_0328, AB57_1939. Alternatively: L-Homoserine + NADP+ <=> L-Aspartate 4-semialdehyde + NADPH + H+ (R01775, EC 1.1.1.3). Catalysed by homoserine dehydrogenase: AB57_0328, AB57_1939.
Step 4: L-Homoserine <=> O-Succinyl-L-homoserine. Succinyl-CoA + L-Homoserine <=> CoA + O-Succinyl-L-homoserine (R01777, EC 2.3.1.46). Catalysed by homoserine O-acetyltransferase/O-succinyltransferase: AB57_0575.
Step 5: O-Succinyl-L-homoserine => L-Cystathionine. Reaction R03260. No gene is listed for this step.
Step 6: From the product of step 3: L-Homoserine => O-Phospho-L-homoserine. Reaction R01771. No gene is listed for this step.
Step 7: O-Phospho-L-homoserine => L-Cystathionine. Reaction R13363. No gene is listed for this step.
Step 8: L-Cystathionine => L-Homocysteine. L-Cystathionine + H2O <=> L-Homocysteine + Ammonia + Pyruvate (R01286, EC 4.4.1.13). Catalysed by cysteine-S-conjugate beta-lyase: AB57_3533.
Step 9: L-Homocysteine => L-Methionine. 5-Methyltetrahydrofolate + L-Homocysteine <=> Tetrahydrofolate + L-Methionine (R00946, EC 2.1.1.13). Catalysed by 5-methyltetrahydrofolate--homocysteine methyltransferase: AB57_1048. Alternatively: 5-Methyltetrahydropteroyltri-L-glutamate + L-Homocysteine <=> Tetrahydropteroyltri-L-glutamate + L-Methionine (R04405, EC 2.1.1.14). Catalysed by 5-methyltetrahydropteroyltriglutamate--homocysteine methyltransferase: AB57_0782.

[Methionine degradation (module M00035, partly present)]
Step 1: L-Methionine => S-Adenosyl-L-methionine. Orthophosphate + Diphosphate + S-Adenosyl-L-methionine <=> ATP + L-Methionine + H2O (R00177, EC 2.5.1.6). Catalysed by S-adenosylmethionine synthetase: AB57_1761.
Step 2: S-Adenosyl-L-methionine => S-Adenosyl-L-homocysteine. S-Adenosyl-L-methionine + DNA cytosine <=> S-Adenosyl-L-homocysteine + 5-Methylcytosine in DNA (R04858, EC 2.1.1.37). Catalysed by DNA (cytosine-5)-methyltransferase 1: AB57_1246, AB57_3851.
Step 3: S-Adenosyl-L-homocysteine => L-Homocysteine. S-Adenosyl-L-homocysteine + H2O <=> Adenosine + L-Homocysteine (R00192, EC 3.13.2.1). Catalysed by adenosylhomocysteinase: AB57_2767.
Step 4: L-Serine + L-Homocysteine => L-Cystathionine. Reaction R01290. No gene is listed for this step.

[Further reactions]
5'-Methylthioadenosine => 5-Methylthio-D-ribose. 5'-Methylthioadenosine + H2O <=> Adenine + 5-Methylthio-D-ribose (R01401, EC 3.2.2.9). Catalysed by adenosylhomocysteine nucleosidase: AB57_0064, AB57_0832.
5'-Methylthioadenosine => S-Methyl-5-thio-D-ribose 1-phosphate. 5'-Methylthioadenosine + Orthophosphate <=> Adenine + S-Methyl-5-thio-D-ribose 1-phosphate (R01402, EC 2.4.2.28). Catalysed by purine-nucleoside/S-methyl-5'-thioadenosine phosphorylase / adenosine deaminase: AB57_0890.
4-Methylthio-2-oxobutanoic acid => L-Methionine. 4-Methylthio-2-oxobutanoic acid + L-Glutamate <=> L-Methionine + 2-Oxoglutarate (R07396, EC 2.6.1.57). Catalysed by aromatic-amino-acid transaminase: AB57_0120.
S-Adenosyl-L-homocysteine => S-Ribosyl-L-homocysteine. S-Adenosyl-L-homocysteine + H2O <=> S-Ribosyl-L-homocysteine + Adenine (R00194, EC 3.2.2.9). Catalysed by adenosylhomocysteine nucleosidase: AB57_0064, AB57_0832.
Methanethiol => L-Methionine. O-Acetyl-L-homoserine + Methanethiol <=> L-Methionine + Acetate (R00651, EC 2.5.1.49). Catalysed by O-acetylhomoserine (thiol)-lyase: AB57_3673.
S-Adenosyl-L-methionine => N-Acyl-L-homoserine lactone + 5'-Methylthioadenosine. Acyl-[acyl-carrier protein] + S-Adenosyl-L-methionine <=> Acyl-carrier protein + 5'-Methylthioadenosine + N-Acyl-L-homoserine lactone (R08940, EC 2.3.1.184). Catalysed by acyl homoserine lactone synthase: AB57_0151.
L-Homoserine => O-Acetyl-L-homoserine. Acetyl-CoA + L-Homoserine <=> CoA + O-Acetyl-L-homoserine (R01776, EC 2.3.1.31). Catalysed by homoserine O-acetyltransferase/O-succinyltransferase: AB57_0575.
O-Acetyl-L-homoserine => L-Homocysteine. O-Acetyl-L-homoserine + Hydrogen sulfide <=> L-Homocysteine + Acetate (R01287, EC 2.5.1.49). Catalysed by O-acetylhomoserine (thiol)-lyase: AB57_3673.
O-Acetyl-L-homoserine => L-Homocysteine. O-Acetyl-L-homoserine + Thiosulfate + Thioredoxin + H+ <=> L-Homocysteine + Sulfite + Thioredoxin disulfide + Acetate (R02026). Catalysed by O-acetylhomoserine (thiol)-lyase: AB57_3673.
2-Oxobutanoate <=> (S)-2-Aminobutanoate. (S)-2-Aminobutanoate + 2-Oxoglutarate <=> 2-Oxobutanoate + L-Glutamate (R10991, EC 2.6.1.42). Catalysed by branched-chain amino acid aminotransferase: AB57_3409.
(S)-2-Aminobutanoate => gamma-L-Glutamyl-L-2-aminobutyrate. ATP + L-Glutamate + (S)-2-Aminobutanoate <=> ADP + Orthophosphate + gamma-L-Glutamyl-L-2-aminobutyrate (R10993, EC 6.3.2.2). Catalysed by glutamate---cysteine ligase: AB57_3819.
O-Succinyl-L-homoserine => L-Homocysteine. O-Succinyl-L-homoserine + Hydrogen sulfide <=> L-Homocysteine + Succinate (R01288, EC 2.5.1.-). Catalysed by O-succinylhomoserine sulfhydrylase: AB57_1907.
L-Cysteine <=> Pyruvate. L-Cysteine + H2O <=> Hydrogen sulfide + Pyruvate + Ammonia (R00782, EC 4.4.1.13). Catalysed by cysteine-S-conjugate beta-lyase: AB57_3533.
3-Sulfino-L-alanine => 3-Sulfinylpyruvate. 3-Sulfino-L-alanine + 2-Oxoglutarate <=> 3-Sulfinylpyruvate + L-Glutamate (R02619, EC 2.6.1.1). Catalysed by aspartate aminotransferase: AB57_2951.
Mercaptopyruvate => Pyruvate. Mercaptopyruvate + Thioredoxin <=> Hydrogen sulfide + Pyruvate + Thioredoxin disulfide (R03105, EC 2.8.1.2). Catalysed by thiosulfate/3-mercaptopyruvate sulfurtransferase: AB57_3831.
L-Cysteine <=> Mercaptopyruvate. L-Cysteine + 2-Oxoglutarate <=> Mercaptopyruvate + Glutamate (R00896, EC 2.6.1.1). Catalysed by aspartate aminotransferase: AB57_2951.
L-Cysteate <=> 3-Sulfopyruvate. L-Cysteate + 2-Oxoglutarate <=> 3-Sulfopyruvate + L-Glutamate (R02433, EC 2.6.1.1). Catalysed by aspartate aminotransferase: AB57_2951.
L-Cysteine <=> D-Cysteine (R00903, EC 5.1.1.10). Catalysed by amino-acid racemase: AB57_2538.
L-Cystine => Thiocysteine. L-Cystine + H2O <=> Pyruvate + Ammonia + Thiocysteine (R02408, EC 4.4.1.13). Catalysed by cysteine-S-conjugate beta-lyase: AB57_3533.
L-Serine => Dehydroalanine. L-Serine <=> Dehydroalanine + H2O (R00590, EC 4.3.1.17). Catalysed by L-serine dehydratase: AB57_1517.
O-Phospho-L-serine <=> 3-Phosphonooxypyruvate. O-Phospho-L-serine + 2-Oxoglutarate <=> 3-Phosphonooxypyruvate + L-Glutamate (R04173, EC 2.6.1.52). Catalysed by phosphoserine aminotransferase: AB57_3027.
3-Phosphonooxypyruvate <=> 3-Phospho-D-glycerate. 3-Phospho-D-glycerate + NAD+ <=> 3-Phosphonooxypyruvate + NADH + H+ (R01513, EC 1.1.1.95). Catalysed by D-3-phosphoglycerate dehydrogenase / 2-oxoglutarate reductase: AB57_3607.
O-Phospho-L-serine => L-Cysteine. O-Phospho-L-serine + Hydrogen sulfide <=> L-Cysteine + Orthophosphate (R07274, EC 2.5.1.47). Catalysed by cysteine synthase: AB57_0213.
O-Acetyl-L-serine => S-Sulfo-L-cysteine. O-Acetyl-L-serine + Thiosulfate <=> S-Sulfo-L-cysteine + Acetate (R03132, EC 2.5.1.144). Catalysed by S-sulfo-L-cysteine synthase (O-acetyl-L-serine-dependent): AB57_0680.
(2R)-3-Sulfolactate <=> 3-Sulfopyruvate. (2R)-3-Sulfolactate + NAD+ <=> 3-Sulfopyruvate + NADH + H+ (R07136, EC 1.1.1.37). Catalysed by malate dehydrogenase: AB57_3474.

[Compounds on the reference map, across all species]
S-Adenosyl-L-methionine; S-Adenosyl-L-homocysteine; Pyruvate; L-Alanine; L-Aspartate; Glutathione; Sulfate; L-Serine; L-Methionine; Sulfite; L-Cysteine; 2-Oxobutanoate; L-Homocysteine; 5'-Methylthioadenosine; 3-Phospho-D-glycerate; L-Homoserine; Hydrogen sulfide; Methanethiol; L-Aspartate 4-semialdehyde; L-Cystine; L-Cysteate; 3-Sulfino-L-alanine; D-Cysteine; Mercaptopyruvate; O-Acetyl-L-serine; O-Phospho-L-serine; O-Acetyl-L-homoserine; O-Phospho-L-homoserine; O-Succinyl-L-homoserine; S-Adenosylmethioninamine; 4-Methylthio-2-oxobutanoic acid; 1-Aminocyclopropane-1-carboxylate; L-Homocystine; Thiocysteine; Dehydroalanine; L-Cystathionine; (S)-2-Aminobutanoate; L-Methionine S-oxide; 4-Phospho-L-aspartate; 5-Methylthio-D-ribose; N-Formylmethionine; 3-Phosphonooxypyruvate; S-Inosyl-L-homocysteine; S-Ribosyl-L-homocysteine; S-Methyl-5-thio-D-ribose 1-phosphate; S-Methyl-5-thio-D-ribulose 1-phosphate; Nicotianamine; Aminoacyl-L-methionine; S-Glutathionyl-L-cysteine; 3-Sulfinylpyruvate; 3-Sulfopyruvate; 3-Mercaptolactate; S-Sulfo-L-cysteine; Ethylene; 3-(Methylthio)propanoate; Sulfur dioxide; 1-Deoxy-D-xylulose 5-phosphate; HSO3-; (S)-3-Sulfolactate; (2R)-3-Sulfolactate; 1,2-Dihydroxy-5-(methylthio)pent-1-en-3-one; 2,3-Diketo-5-methylthiopentyl-1-phosphate; 2-Hydroxy-3-keto-5-methylthiopentenyl-1-phosphate; N-Acyl-L-homoserine lactone; 5'-S-Methyl-5'-thioinosine; gamma-L-Glutamyl-L-2-aminobutyrate; Ophthalmate; S-Methyl-1-thio-D-xylulose 5-phosphate

[Modules complete in this genome]
Cysteine biosynthesis, serine => cysteine (M00021)

[Related pathways]
Glycolysis / Gluconeogenesis; Alanine, aspartate and glutamate metabolism; Glycine, serine and threonine metabolism; Valine, leucine and isoleucine biosynthesis; Taurine and hypotaurine metabolism; Glutathione metabolism; Pyruvate metabolism; Propanoate metabolism; Pantothenate and CoA biosynthesis; Terpenoid backbone biosynthesis; Sulfur metabolism
